Alcohol metabolism in Homo sapiens
Subsystem of S1SBMLmodel (Benjamin-Reyes-S/MitoCore-curation-workflow), a genome-scale metabolic model of Homo sapiens. It holds 11 reactions and 10 genes.

- Acetaldehyde [mitochondrion] <-> Acetaldehyde [cytosol]. ACALDtm Acetaldehyde diffusion into mitochondrion, encoded by N/A.
- H2O [cytosol] + NAD [cytosol] + Acetaldehyde [cytosol] + 0.0308128 Pseudo-metabolite of protein ENSG00000164904 [sMOMENT] + 1.80215 prot_pool pseudometabolite for unmeasured proteins [autoPACMEN] -> 2 H [cytosol] + NADH [cytosol] + Acetate [cytosol] + arm reaction metabolite for splitting of ALDD2x [sMOMENT]. ALDD2x Acetaldehyde + NAD+ + H2O --> Acetate + NADH + H+ (EC 1.2.1.3), encoded by ALDH7A1.
- ATP [cytosol] + CoA [cytosol] + Acetate [cytosol] + 0.0029209 Pseudo-metabolite of protein ENSG00000131069 [sMOMENT] + 0.229524 prot_pool pseudometabolite for unmeasured proteins [autoPACMEN] -> Acetyl-CoA [cytosol] + AMP [cytosol] + Diphosphate [cytosol]. ACS ATP + Acetate + CoA --> AMP + Diphosphate + Acetyl-CoA (EC 6.2.1.1), encoded by ACSS2.
- H2O [cytosol] + NAD [cytosol] + Acetaldehyde [cytosol] + 0.0308128 Pseudo-metabolite of protein ENSG00000143149 [sMOMENT] + 1.65779 prot_pool pseudometabolite for unmeasured proteins [autoPACMEN] -> 2 H [cytosol] + NADH [cytosol] + Acetate [cytosol] + arm reaction metabolite for splitting of ALDD2x [sMOMENT]. ALDD2x Acetaldehyde + NAD+ + H2O --> Acetate + NADH + H+ (EC 1.2.1.3), encoded by ALDH9A1.
- NADP [cytosol] + Ethanol [cytosol] + 0.0603865 Pseudo-metabolite of protein ENSG00000117448 [sMOMENT] + 2.20851 prot_pool pseudometabolite for unmeasured proteins [autoPACMEN] -> H [cytosol] + NADPH [cytosol] + Acetaldehyde [cytosol]. ALCD2yf Ethanol + NADP+ --> Acetaldehyde + NADPH + H+ (EC 1.1.1.2), encoded by AKR1A1.
- NAD [cytosol] + Ethanol [cytosol] + 0.0786163 Pseudo-metabolite of protein ENSG00000197894 [sMOMENT] + 6.25723 prot_pool pseudometabolite for unmeasured proteins [autoPACMEN] -> H [cytosol] + NADH [cytosol] + Acetaldehyde [cytosol]. ALCD2if Ethanol + NAD+ --> Acetaldehyde + NADH + H+ (EC 1.1.1.1), encoded by ADH1C and ADH5.
- H2O [mitochondrion] + NAD [mitochondrion] + Acetaldehyde [mitochondrion] + 0.0308128 Pseudo-metabolite of protein ENSG00000137124 [sMOMENT] + 1.764 prot_pool pseudometabolite for unmeasured proteins [autoPACMEN] -> 2 H [mitochondrion] + NADH [mitochondrion] + Acetate [mitochondrion] + arm reaction metabolite for splitting of ALDD2xm [sMOMENT]. ALDD2xm Acetaldehyde + NAD+ + H2O --> Acetate + NADH + H+ (EC 1.2.1.3), encoded by ALDH1B1.
- ATP [mitochondrion] + CoA [mitochondrion] + Acetate [mitochondrion] + 0.0029209 Pseudo-metabolite of protein ENSG00000154930 [sMOMENT] + 0.21865 prot_pool pseudometabolite for unmeasured proteins [autoPACMEN] -> Acetyl-CoA [mitochondrion] + AMP [mitochondrion] + Diphosphate [mitochondrion]. ACSm ATP + Acetate + CoA --> AMP + Diphosphate + Acetyl-CoA (EC 6.2.1.1), encoded by ACSS1.
- H2O [mitochondrion] + NAD [mitochondrion] + Acetaldehyde [mitochondrion] + 0.0308128 Pseudo-metabolite of protein ENSG00000072210 [sMOMENT] + 1.69002 prot_pool pseudometabolite for unmeasured proteins [autoPACMEN] -> 2 H [mitochondrion] + NADH [mitochondrion] + Acetate [mitochondrion] + arm reaction metabolite for splitting of ALDD2xm [sMOMENT]. ALDD2xm Acetaldehyde + NAD+ + H2O --> Acetate + NADH + H+ (EC 1.2.1.3), encoded by ALDH3A2.
- H2O [mitochondrion] + NAD [mitochondrion] + Acetaldehyde [mitochondrion] + 0.0308128 Pseudo-metabolite of protein ENSG00000164904 [sMOMENT] + 1.80215 prot_pool pseudometabolite for unmeasured proteins [autoPACMEN] -> 2 H [mitochondrion] + NADH [mitochondrion] + Acetate [mitochondrion] + arm reaction metabolite for splitting of ALDD2xm [sMOMENT]. ALDD2xm Acetaldehyde + NAD+ + H2O --> Acetate + NADH + H+ (EC 1.2.1.3), encoded by ALDH7A1.
- H2O [mitochondrion] + NAD [mitochondrion] + Acetaldehyde [mitochondrion] + 0.0308128 Pseudo-metabolite of protein ENSG00000143149 [sMOMENT] + 1.65779 prot_pool pseudometabolite for unmeasured proteins [autoPACMEN] -> 2 H [mitochondrion] + NADH [mitochondrion] + Acetate [mitochondrion] + arm reaction metabolite for splitting of ALDD2xm [sMOMENT]. ALDD2xm Acetaldehyde + NAD+ + H2O --> Acetate + NADH + H+ (EC 1.2.1.3), encoded by ALDH9A1.

Genes: N/A, AKR1A1, ADH1C, ADH5, ALDH1B1, ALDH3A2, ALDH7A1, ALDH9A1, ACSS1, ACSS2